A KEGG organism pathway
Organism: Pseudomonas aeruginosa c7447m (Prokaryotes > Bacteria > other Gammaproteobacteria > Pseudomonas)
Projected from a reference pathway through KEGG orthologs, so not all of it need apply to this organism.

Reaction sequence 1
1. Pyruvate => (S)-2-Acetolactate. (S)-2-Acetolactate + CO2 <=> 2 Pyruvate (R00226, EC 2.2.1.6). Catalysed by acetolactate synthase I/II/III large subunit: M802_1455, M802_2097, M802_3628, M802_4310, ilvB (M802_4857); acetolactate synthase I/III small subunit: ilvN (M802_4856).
2. (S)-2-Acetolactate <=> 3-Hydroxy-3-methyl-2-oxobutanoic acid (R05071, EC 1.1.1.86). Catalysed by ketol-acid reductoisomerase: ilvC (M802_4855).
3. 3-Hydroxy-3-methyl-2-oxobutanoic acid => (R)-2,3-Dihydroxy-3-methylbutanoate. (R)-2,3-Dihydroxy-3-methylbutanoate + NADP+ <=> 3-Hydroxy-3-methyl-2-oxobutanoic acid + NADPH + H+ (R04440, EC 1.1.1.86). Catalysed by ketol-acid reductoisomerase: ilvC.
Alternative to steps 2-3: (S)-2-Acetolactate => (R)-2,3-Dihydroxy-3-methylbutanoate. (R)-2,3-Dihydroxy-3-methylbutanoate + NADP+ <=> (S)-2-Acetolactate + NADPH + H+ (R04439, EC 1.1.1.86). Catalysed by ketol-acid reductoisomerase: ilvC.
4. (R)-2,3-Dihydroxy-3-methylbutanoate => 3-Methyl-2-oxobutanoic acid. (R)-2,3-Dihydroxy-3-methylbutanoate <=> 3-Methyl-2-oxobutanoic acid + H2O (R04441, EC 4.2.1.9). Catalysed by dihydroxy-acid dehydratase: ilvD (M802_361).
5. 3-Methyl-2-oxobutanoic acid <=> L-Valine. L-Valine + 2-Oxoglutarate <=> 3-Methyl-2-oxobutanoic acid + L-Glutamate (R01214, EC 2.6.1.42). Catalysed by branched-chain amino acid aminotransferase: ilvE (M802_5184).
6. New starting compound: 2-Oxobutanoate => (S)-2-Aceto-2-hydroxybutanoate. Pyruvate + 2-Oxobutanoate <=> (S)-2-Aceto-2-hydroxybutanoate + CO2 (R08648, EC 2.2.1.6). Catalysed by acetolactate synthase I/II/III large subunit: M802_1455, M802_2097, M802_3628, M802_4310, ilvB; acetolactate synthase I/III small subunit: ilvN.
7. (S)-2-Aceto-2-hydroxybutanoate <=> (R)-3-Hydroxy-3-methyl-2-oxopentanoate (R05069, EC 1.1.1.86). Catalysed by ketol-acid reductoisomerase: ilvC.
8. (R)-3-Hydroxy-3-methyl-2-oxopentanoate => (R)-2,3-Dihydroxy-3-methylpentanoate. (R)-2,3-Dihydroxy-3-methylpentanoate + NADP+ <=> (R)-3-Hydroxy-3-methyl-2-oxopentanoate + NADPH + H+ (R05068, EC 1.1.1.86). Catalysed by ketol-acid reductoisomerase: ilvC.
9. (R)-2,3-Dihydroxy-3-methylpentanoate => (S)-3-Methyl-2-oxopentanoic acid. (R)-2,3-Dihydroxy-3-methylpentanoate <=> (S)-3-Methyl-2-oxopentanoic acid + H2O (R05070, EC 4.2.1.9). Catalysed by dihydroxy-acid dehydratase: ilvD.
10. (S)-3-Methyl-2-oxopentanoic acid <=> L-Isoleucine. L-Isoleucine + 2-Oxoglutarate <=> (S)-3-Methyl-2-oxopentanoic acid + L-Glutamate (R02199, EC 2.6.1.42). Catalysed by branched-chain amino acid aminotransferase: ilvE.

Reaction sequence 2
1. L-Aspartate => 4-Phospho-L-aspartate. ATP + L-Aspartate <=> ADP + 4-Phospho-L-aspartate (R00480, EC 2.7.2.4). Catalysed by aspartate kinase: M802_928.
2. 4-Phospho-L-aspartate => L-Aspartate 4-semialdehyde. L-Aspartate 4-semialdehyde + Orthophosphate + NADP+ <=> 4-Phospho-L-aspartate + NADPH + H+ (R02291, EC 1.2.1.11). Catalysed by aspartate-semialdehyde dehydrogenase: asd (M802_3224).
3. L-Aspartate 4-semialdehyde => (2S,4S)-4-Hydroxy-2,3,4,5-tetrahydrodipicolinate. L-Aspartate 4-semialdehyde + Pyruvate <=> (2S,4S)-4-Hydroxy-2,3,4,5-tetrahydrodipicolinate + H2O (R10147, EC 4.3.3.7). Catalysed by 4-hydroxy-tetrahydrodipicolinate synthase: dapA (M802_1040), M802_228, M802_4318.
4. (2S,4S)-4-Hydroxy-2,3,4,5-tetrahydrodipicolinate => 2,3,4,5-Tetrahydrodipicolinate. 2,3,4,5-Tetrahydrodipicolinate + NAD+ + H2O <=> (2S,4S)-4-Hydroxy-2,3,4,5-tetrahydrodipicolinate + NADH + H+ (R04198, EC 1.17.1.8). Catalysed by 4-hydroxy-tetrahydrodipicolinate reductase: dapB (M802_4922). Alternatively: 2,3,4,5-Tetrahydrodipicolinate + NADP+ + H2O <=> (2S,4S)-4-Hydroxy-2,3,4,5-tetrahydrodipicolinate + NADPH + H+ (R04199, EC 1.17.1.8). Catalysed by 4-hydroxy-tetrahydrodipicolinate reductase: dapB.
5. 2,3,4,5-Tetrahydrodipicolinate => N-Succinyl-2-L-amino-6-oxoheptanedioate. Succinyl-CoA + 2,3,4,5-Tetrahydrodipicolinate + H2O <=> CoA + N-Succinyl-2-L-amino-6-oxoheptanedioate (R04365, EC 2.3.1.117). Catalysed by 2,3,4,5-tetrahydropyridine-2,6-dicarboxylate N-succinyltransferase: dapD (M802_3787).
6. N-Succinyl-2-L-amino-6-oxoheptanedioate => N-Succinyl-LL-2,6-diaminoheptanedioate. N-Succinyl-LL-2,6-diaminoheptanedioate + 2-Oxoglutarate <=> N-Succinyl-2-L-amino-6-oxoheptanedioate + L-Glutamate (R04475, EC 2.6.1.17). Catalysed by acetylornithine/N-succinyldiaminopimelate aminotransferase: M802_542; N-succinyldiaminopimelate aminotransferase: dapC (M802_3780).
7. N-Succinyl-LL-2,6-diaminoheptanedioate => LL-2,6-Diaminoheptanedioate. N-Succinyl-LL-2,6-diaminoheptanedioate + H2O <=> Succinate + LL-2,6-Diaminoheptanedioate (R02734, EC 3.5.1.18). Catalysed by succinyl-diaminopimelate desuccinylase: dapE (M802_1196).
8. LL-2,6-Diaminoheptanedioate <=> meso-2,6-Diaminoheptanedioate (R02735, EC 5.1.1.7). Catalysed by diaminopimelate epimerase: dapF (M802_5456).
9. meso-2,6-Diaminoheptanedioate => L-Lysine. meso-2,6-Diaminoheptanedioate <=> L-Lysine + CO2 (R00451, EC 4.1.1.20). Catalysed by diaminopimelate decarboxylase: lysA (M802_5455).

Reaction sequence 3
1. 5-Phospho-alpha-D-ribose 1-diphosphate => 1-(5-Phospho-D-ribosyl)-ATP. 1-(5-Phospho-D-ribosyl)-ATP + Diphosphate <=> ATP + 5-Phospho-alpha-D-ribose 1-diphosphate (R01071, EC 2.4.2.17). Catalysed by ATP phosphoribosyltransferase: hisG (M802_4592); ATP phosphoribosyltransferase regulatory subunit: hisZ (M802_5109).
2. 1-(5-Phospho-D-ribosyl)-ATP => Phosphoribosyl-AMP. 1-(5-Phospho-D-ribosyl)-ATP + H2O <=> Phosphoribosyl-AMP + Diphosphate (R04035, EC 3.6.1.31). Catalysed by phosphoribosyl-ATP pyrophosphohydrolase: hisE (M802_5238).
3. Phosphoribosyl-AMP => 5-(5-Phospho-D-ribosylaminoformimino)-1-(5-phosphoribosyl)-imidazole-4-carboxamide. Phosphoribosyl-AMP + H2O <=> 5-(5-Phospho-D-ribosylaminoformimino)-1-(5-phosphoribosyl)-imidazole-4-carboxamide (R04037, EC 3.5.4.19). Catalysed by phosphoribosyl-AMP cyclohydrolase: M802_5237.
4. 5-(5-Phospho-D-ribosylaminoformimino)-1-(5-phosphoribosyl)-imidazole-4-carboxamide <=> N-(5'-Phospho-D-1'-ribulosylformimino)-5-amino-1-(5''-phospho-D-ribosyl)-4-imidazolecarboxamide (R04640, EC 5.3.1.16). Catalysed by phosphoribosylformimino-5-aminoimidazole carboxamide ribotide isomerase: hisA (M802_5312).
5. N-(5'-Phospho-D-1'-ribulosylformimino)-5-amino-1-(5''-phospho-D-ribosyl)-4-imidazolecarboxamide => D-erythro-1-(Imidazol-4-yl)glycerol 3-phosphate. N-(5'-Phospho-D-1'-ribulosylformimino)-5-amino-1-(5''-phospho-D-ribosyl)-4-imidazolecarboxamide + L-Glutamine <=> D-erythro-1-(Imidazol-4-yl)glycerol 3-phosphate + 1-(5'-Phosphoribosyl)-5-amino-4-imidazolecarboxamide + L-Glutamate (R04558, EC 4.3.2.10). Catalysed by imidazole glycerol-phosphate synthase subunit HisF: wbuZ (M802_3261), hisF (M802_5311); imidazole glycerol-phosphate synthase subunit HisH: hisH (M802_5314).
6. D-erythro-1-(Imidazol-4-yl)glycerol 3-phosphate => 3-(Imidazol-4-yl)-2-oxopropyl phosphate. D-erythro-1-(Imidazol-4-yl)glycerol 3-phosphate <=> 3-(Imidazol-4-yl)-2-oxopropyl phosphate + H2O (R03457, EC 4.2.1.19). Catalysed by imidazoleglycerol-phosphate dehydratase: M802_5315.
7. 3-(Imidazol-4-yl)-2-oxopropyl phosphate => L-Histidinol phosphate. L-Histidinol phosphate + 2-Oxoglutarate <=> 3-(Imidazol-4-yl)-2-oxopropyl phosphate + L-Glutamate (R03243, EC 2.6.1.9). Catalysed by histidinol-phosphate aminotransferase: M802_2600, hisC (M802_3274), hisC (M802_4590).
8. L-Histidinol phosphate => L-Histidinol. L-Histidinol phosphate + H2O <=> L-Histidinol + Orthophosphate (R03013, EC 3.1.3.15). Catalysed by histidinol-phosphatase: M802_1179, M802_343.
9. L-Histidinol => L-Histidinal. L-Histidinol + NAD+ <=> L-Histidinal + NADH + H+ (R03012, EC 1.1.1.23). Catalysed by histidinol dehydrogenase: hisD (M802_4591).
10. L-Histidinal => L-Histidine. L-Histidinal + H2O + NAD+ <=> L-Histidine + NADH + H+ (R01163, EC 1.1.1.23). Catalysed by histidinol dehydrogenase: hisD.

Reaction sequence 4
1. Phosphoenolpyruvate + D-Erythrose 4-phosphate => 2-Dehydro-3-deoxy-D-arabino-heptonate 7-phosphate. Phosphoenolpyruvate + D-Erythrose 4-phosphate + H2O <=> 2-Dehydro-3-deoxy-D-arabino-heptonate 7-phosphate + Orthophosphate (R01826, EC 2.5.1.54). Catalysed by 3-deoxy-7-phosphoheptulonate synthase: M802_1795, M802_1959, M802_2942, M802_3044, M802_4342.
2. 2-Dehydro-3-deoxy-D-arabino-heptonate 7-phosphate => 3-Dehydroquinate. 2-Dehydro-3-deoxy-D-arabino-heptonate 7-phosphate <=> 3-Dehydroquinate + Orthophosphate (R03083, EC 4.2.3.4). Catalysed by 3-dehydroquinate synthase: aroB (M802_5209).
3. 3-Dehydroquinate => 3-Dehydroshikimate. 3-Dehydroquinate <=> 3-Dehydroshikimate + H2O (R03084, EC 4.2.1.10). Catalysed by 3-dehydroquinate dehydratase II: aroQ (M802_250), aroQ (M802_5014).
4. 3-Dehydroshikimate => Shikimate. Shikimate + NADP+ <=> 3-Dehydroshikimate + NADPH + H+ (R02413, EC 1.1.1.25). Catalysed by shikimate dehydrogenase: aroE (M802_25).
5. Shikimate => Shikimate 3-phosphate. ATP + Shikimate <=> ADP + Shikimate 3-phosphate (R02412, EC 2.7.1.71). Catalysed by shikimate kinase: M802_5210.
6. Shikimate 3-phosphate => 5-O-(1-Carboxyvinyl)-3-phosphoshikimate. Phosphoenolpyruvate + Shikimate 3-phosphate <=> Orthophosphate + 5-O-(1-Carboxyvinyl)-3-phosphoshikimate (R03460, EC 2.5.1.19). Catalysed by cyclohexadieny/prephenate dehydrogenase / 3-phosphoshikimate 1-carboxyvinyltransferase: aroA (M802_3273).
7. 5-O-(1-Carboxyvinyl)-3-phosphoshikimate => Chorismate. 5-O-(1-Carboxyvinyl)-3-phosphoshikimate <=> Chorismate + Orthophosphate (R01714, EC 4.2.3.5). Catalysed by chorismate synthase: aroC (M802_1724).

Reaction sequence 5
1. Chorismate => Anthranilate. Chorismate + Ammonia <=> Anthranilate + Pyruvate + H2O (R00985, EC 4.1.3.27). Catalysed by anthranilate synthase component I: trpE (M802_1031), trpE (M802_622); anthranilate synthase component II: M802_1033, trpG (M802_661). Alternatively: Chorismate + L-Glutamine <=> Anthranilate + Pyruvate + L-Glutamate (R00986, EC 4.1.3.27). Catalysed by anthranilate synthase component I: trpE; anthranilate synthase component II: M802_1033, trpG.
2. Anthranilate => N-(5-Phospho-D-ribosyl)anthranilate. N-(5-Phospho-D-ribosyl)anthranilate + Diphosphate <=> Anthranilate + 5-Phospho-alpha-D-ribose 1-diphosphate (R01073, EC 2.4.2.18). Catalysed by anthranilate phosphoribosyltransferase: trpD (M802_662).
3. N-(5-Phospho-D-ribosyl)anthranilate <=> 1-(2-Carboxyphenylamino)-1-deoxy-D-ribulose 5-phosphate (R03509, EC 5.3.1.24). Catalysed by phosphoribosylanthranilate isomerase: M802_3220.
4. 1-(2-Carboxyphenylamino)-1-deoxy-D-ribulose 5-phosphate => Indoleglycerol phosphate. 1-(2-Carboxyphenylamino)-1-deoxy-D-ribulose 5-phosphate <=> Indoleglycerol phosphate + CO2 + H2O (R03508, EC 4.1.1.48). Catalysed by indole-3-glycerol phosphate synthase: M802_663.
5. Indoleglycerol phosphate => L-Tryptophan. L-Serine + Indoleglycerol phosphate <=> L-Tryptophan + D-Glyceraldehyde 3-phosphate + H2O (R02722, EC 4.2.1.20). Catalysed by tryptophan synthase alpha chain: trpA (M802_36); tryptophan synthase beta chain: trpB (M802_37).

Reaction sequence 6
1. L-Glutamate => N-Acetyl-L-glutamate. Acetyl-CoA + L-Glutamate <=> CoA + N-Acetyl-L-glutamate (R00259, EC 2.3.1.1). Catalysed by glutamate N-acetyltransferase / amino-acid N-acetyltransferase: argJ (M802_4545); amino-acid N-acetyltransferase: argA (M802_5380); N-acetylglutamate synthase: M802_4678.
2. N-Acetyl-L-glutamate => N-Acetyl-L-glutamate 5-phosphate. ATP + N-Acetyl-L-glutamate <=> ADP + N-Acetyl-L-glutamate 5-phosphate (R02649, EC 2.7.2.8). Catalysed by acetylglutamate kinase: argB (M802_5501).
3. N-Acetyl-L-glutamate 5-phosphate => N-Acetyl-L-glutamate 5-semialdehyde. N-Acetyl-L-glutamate 5-semialdehyde + Orthophosphate + NADP+ <=> N-Acetyl-L-glutamate 5-phosphate + NADPH + H+ (R03443, EC 1.2.1.38). Catalysed by N-acetyl-gamma-glutamyl-phosphate reductase: argC (M802_674).
4. N-Acetyl-L-glutamate 5-semialdehyde => N-Acetylornithine. N-Acetylornithine + 2-Oxoglutarate <=> N-Acetyl-L-glutamate 5-semialdehyde + L-Glutamate (R02283, EC 2.6.1.11). Catalysed by acetylornithine/N-succinyldiaminopimelate aminotransferase: M802_542.
5. N-Acetylornithine => L-Ornithine. N-Acetylornithine + H2O <=> Acetate + L-Ornithine (R00669, EC 3.5.1.16). Catalysed by acetylornithine deacetylase: argE (M802_5381), argE (M802_5572). Alternatively: N-Acetylornithine + L-Glutamate <=> L-Ornithine + N-Acetyl-L-glutamate (R02282, EC 2.3.1.35). Catalysed by glutamate N-acetyltransferase / amino-acid N-acetyltransferase: argJ.

Reaction sequence 7
1. Glycerone phosphate <=> D-Glyceraldehyde 3-phosphate. D-Glyceraldehyde 3-phosphate <=> Glycerone phosphate (R01015, EC 5.3.1.1). Catalysed by triosephosphate isomerase (TIM): tpiA (M802_4911).
2. D-Glyceraldehyde 3-phosphate <=> 3-Phospho-D-glyceroyl phosphate. D-Glyceraldehyde 3-phosphate + Orthophosphate + NAD+ <=> 3-Phospho-D-glyceroyl phosphate + NADH + H+ (R01061, EC 1.2.1.12). Catalysed by glyceraldehyde 3-phosphate dehydrogenase (phosphorylating): gap (M802_3104), gap (M802_3304).
3. 3-Phospho-D-glyceroyl phosphate <=> 3-Phospho-D-glycerate. ATP + 3-Phospho-D-glycerate <=> ADP + 3-Phospho-D-glyceroyl phosphate (R01512, EC 2.7.2.3). Catalysed by phosphoglycerate kinase: pgk (M802_564).
4. 3-Phospho-D-glycerate <=> 2-Phospho-D-glycerate. 2-Phospho-D-glycerate <=> 3-Phospho-D-glycerate (R01518, EC 5.4.2.12). Catalysed by 2,3-bisphosphoglycerate-independent phosphoglycerate mutase: gpmI (M802_5302).
5. 2-Phospho-D-glycerate <=> Phosphoenolpyruvate. 2-Phospho-D-glycerate <=> Phosphoenolpyruvate + H2O (R00658, EC 4.2.1.11). Catalysed by enolase 1/2/3: eno (M802_3756).
6. Phosphoenolpyruvate => Pyruvate. ATP + Pyruvate <=> ADP + Phosphoenolpyruvate (R00200, EC 2.7.1.40). Catalysed by pyruvate kinase: pyk (M802_1537), pyk (M802_4469).

Reaction sequence 8
1. L-Aspartate => 4-Phospho-L-aspartate. Reaction R00480 (M802_928), as in step 1 of reaction sequence 2.
2. 4-Phospho-L-aspartate => L-Aspartate 4-semialdehyde. Reaction R02291 (asd), as in step 2 of reaction sequence 2.
3. L-Aspartate 4-semialdehyde => L-Homoserine. L-Homoserine + NAD+ <=> L-Aspartate 4-semialdehyde + NADH + H+ (R01773, EC 1.1.1.3). Catalysed by homoserine dehydrogenase: M802_3857. Alternatively: L-Homoserine + NADP+ <=> L-Aspartate 4-semialdehyde + NADPH + H+ (R01775, EC 1.1.1.3). Catalysed by homoserine dehydrogenase: M802_3857.
4. L-Homoserine => O-Phospho-L-homoserine. ATP + L-Homoserine <=> ADP + O-Phospho-L-homoserine (R01771, EC 2.7.1.39). Catalysed by phosphoserine / homoserine phosphotransferase: thrH (M802_1802); homoserine kinase type II: thrB (M802_5680).
5. O-Phospho-L-homoserine => L-Threonine. O-Phospho-L-homoserine + H2O <=> L-Threonine + Orthophosphate (R01466, EC 4.2.3.1). Catalysed by threonine synthase: thrC (M802_3856).

Reaction sequence 9
1. D-Fructose 6-phosphate + D-Glyceraldehyde 3-phosphate <=> D-Erythrose 4-phosphate + D-Xylulose 5-phosphate (R01067, EC 2.2.1.1). Catalysed by transketolase: tkt (M802_560).
2. D-Erythrose 4-phosphate + D-Fructose 6-phosphate <=> Sedoheptulose 7-phosphate + D-Glyceraldehyde 3-phosphate. Sedoheptulose 7-phosphate + D-Glyceraldehyde 3-phosphate <=> D-Erythrose 4-phosphate + D-Fructose 6-phosphate (R08575, EC 2.2.1.2). Catalysed by transaldolase: tal (M802_2893).
3. Sedoheptulose 7-phosphate + D-Glyceraldehyde 3-phosphate <=> D-Ribose 5-phosphate + D-Xylulose 5-phosphate (R01641, EC 2.2.1.1). Catalysed by transketolase: tkt.
4. D-Xylulose 5-phosphate <=> D-Ribulose 5-phosphate. D-Ribulose 5-phosphate <=> D-Xylulose 5-phosphate (R01529, EC 5.1.3.1). Catalysed by ribulose-phosphate 3-epimerase: rpe (M802_620).
5. D-Ribulose 5-phosphate <=> D-Ribose 5-phosphate. D-Ribose 5-phosphate <=> D-Ribulose 5-phosphate (R01056, EC 5.3.1.6). Catalysed by ribose 5-phosphate isomerase A: rpiA (M802_337).

Reaction sequence 10
1. 3-Phospho-D-glycerate <=> 3-Phosphonooxypyruvate. 3-Phospho-D-glycerate + NAD+ <=> 3-Phosphonooxypyruvate + NADH + H+ (R01513, EC 1.1.1.95). Catalysed by D-3-phosphoglycerate dehydrogenase / 2-oxoglutarate reductase: M802_323.
2. 3-Phosphonooxypyruvate <=> O-Phospho-L-serine. O-Phospho-L-serine + 2-Oxoglutarate <=> 3-Phosphonooxypyruvate + L-Glutamate (R04173, EC 2.6.1.52). Catalysed by phosphoserine aminotransferase: serC (M802_3276).
3. O-Phospho-L-serine => L-Serine. O-Phospho-L-serine + H2O <=> L-Serine + Orthophosphate (R00582, EC 3.1.3.3). Catalysed by phosphoserine phosphatase: serB (M802_5130); phosphoserine / homoserine phosphotransferase: thrH.

Reaction sequence 11
1. Chorismate <=> Prephenate (R01715, EC 5.4.99.5). Catalysed by chorismate mutase: M802_5361; chorismate mutase / prephenate dehydratase: pheA (M802_3275).
2. Prephenate => Phenylpyruvate. Prephenate <=> Phenylpyruvate + H2O + CO2 (R01373, EC 4.2.1.51, 4.2.1.91). Catalysed by cyclohexadienyl dehydratase: pheC (M802_3597); chorismate mutase / prephenate dehydratase: pheA.
3. Phenylpyruvate => L-Phenylalanine. L-Phenylalanine + 2-Oxoglutarate <=> Phenylpyruvate + L-Glutamate (R00694, EC 2.6.1.1, 2.6.1.57, 2.6.1.9). Catalysed by aspartate aminotransferase: M802_894; histidinol-phosphate aminotransferase: M802_2600, hisC; aromatic-amino-acid transaminase: M802_3250.

Reaction sequence 12
1. Chorismate => Prephenate. Reaction R01715 (M802_5361, pheA), as in step 1 of reaction sequence 11.
2. Prephenate => L-Arogenate. Oxaloacetate + L-Arogenate <=> L-Aspartate + Prephenate (R01731, EC 2.6.1.57). Catalysed by aromatic-amino-acid transaminase: M802_3250.
3. L-Arogenate => L-Tyrosine. L-Arogenate + NAD+ <=> L-Tyrosine + CO2 + NADH + H+ (R00732, EC 1.3.1.43). Catalysed by cyclohexadieny/prephenate dehydrogenase / 3-phosphoshikimate 1-carboxyvinyltransferase: aroA.

Reaction sequence 13
1. Oxaloacetate + Acetyl-CoA => Citrate. Citrate + CoA <=> Acetyl-CoA + H2O + Oxaloacetate (R00351, EC 2.3.3.1, 2.3.3.5). Catalysed by citrate synthase: gltA (M802_1622); 2-methylcitrate synthase: M802_819.
2. Citrate => Isocitrate. Citrate <=> cis-Aconitate + H2O (R01325, EC 4.2.1.3). Catalysed by aconitate hydratase 2 / 2-methylisocitrate dehydratase: acnB (M802_1832); aconitate hydratase A / 2-methylisocitrate dehydratase: acnA (M802_1603). Then: Isocitrate <=> cis-Aconitate + H2O (R01900, EC 4.2.1.3). Catalysed by aconitate hydratase 2 / 2-methylisocitrate dehydratase: acnB; aconitate hydratase A / 2-methylisocitrate dehydratase: acnA. Alternatively: Citrate <=> Isocitrate (R01324, EC 4.2.1.3). Catalysed by aconitate hydratase 2 / 2-methylisocitrate dehydratase: acnB; aconitate hydratase A / 2-methylisocitrate dehydratase: acnA.
3. Isocitrate => 2-Oxoglutarate. Isocitrate + NADP+ <=> Oxalosuccinate + NADPH + H+ (R01899, EC 1.1.1.42). Catalysed by isocitrate dehydrogenase: icd (M802_2700), M802_2701. Then: Oxalosuccinate <=> 2-Oxoglutarate + CO2 (R00268, EC 1.1.1.42). Catalysed by isocitrate dehydrogenase: icd, M802_2701. Alternatively: Isocitrate + NADP+ <=> 2-Oxoglutarate + CO2 + NADPH + H+ (R00267, EC 1.1.1.42). Catalysed by isocitrate dehydrogenase: icd, M802_2701.

Reaction sequence 14
1. L-Glutamate => L-Glutamyl 5-phosphate. ATP + L-Glutamate <=> ADP + L-Glutamyl 5-phosphate (R00239, EC 2.7.2.11). Catalysed by glutamate 5-kinase: proB (M802_4713).
2. L-Glutamyl 5-phosphate => L-Glutamate 5-semialdehyde. L-Glutamate 5-semialdehyde + Orthophosphate + NADP+ <=> L-Glutamyl 5-phosphate + NADPH + H+ (R03313, EC 1.2.1.41). Catalysed by glutamate-5-semialdehyde dehydrogenase: proA (M802_4134).
3. L-Glutamate 5-semialdehyde => (S)-1-Pyrroline-5-carboxylate. L-Glutamate 5-semialdehyde <=> (S)-1-Pyrroline-5-carboxylate + H2O (R03314). Non-enzymatic.
4. (S)-1-Pyrroline-5-carboxylate => L-Proline. L-Proline + NADP+ <=> (S)-1-Pyrroline-5-carboxylate + NADPH + H+ (R01251, EC 1.5.1.2). Catalysed by pyrroline-5-carboxylate reductase: proC (M802_403).

Reaction sequence 15
1. Carbamoyl phosphate + L-Ornithine => L-Citrulline. Carbamoyl phosphate + L-Ornithine <=> Orthophosphate + L-Citrulline (R01398, EC 2.1.3.3). Catalysed by ornithine carbamoyltransferase: argF (M802_3657), argF (M802_5347).
2. L-Citrulline + L-Aspartate => N-(L-Arginino)succinate. ATP + L-Citrulline + L-Aspartate <=> AMP + Diphosphate + N-(L-Arginino)succinate (R01954, EC 6.3.4.5). Catalysed by argininosuccinate synthase: argG (M802_3645).
3. N-(L-Arginino)succinate => L-Arginine + Fumarate. N-(L-Arginino)succinate <=> Fumarate + L-Arginine (R01086, EC 4.3.2.1). Catalysed by argininosuccinate lyase: argH (M802_5441).

Reaction sequence 16
1. L-Serine => O-Acetyl-L-serine. L-Serine + Acetyl-CoA <=> O-Acetyl-L-serine + CoA (R00586, EC 2.3.1.30). Catalysed by serine O-acetyltransferase: M802_2167, cysE (M802_3939).
2. O-Acetyl-L-serine + Hydrogen sulfide => L-Cysteine. O-Acetyl-L-serine + Hydrogen sulfide <=> L-Cysteine + Acetate (R00897, EC 2.5.1.47). Catalysed by cysteine synthase: M802_1095, M802_2166, cysK (M802_2788).

Reaction sequence 17
1. L-Serine + L-Homocysteine => L-Cystathionine. L-Serine + L-Homocysteine <=> L-Cystathionine + H2O (R01290, EC 4.2.1.22). Catalysed by cystathionine beta-synthase: M802_409.
2. L-Cystathionine => L-Cysteine. L-Cystathionine + H2O <=> L-Cysteine + Ammonia + 2-Oxobutanoate (R01001, EC 4.4.1.1). Catalysed by cystathionine gamma-lyase: metC (M802_410).

Reaction sequence 18 (genes listed for only part of it)
1. L-Aspartate => 4-Phospho-L-aspartate. Reaction R00480 (M802_928), as in step 1 of reaction sequence 2.
2. 4-Phospho-L-aspartate => L-Aspartate 4-semialdehyde. Reaction R02291 (asd), as in step 2 of reaction sequence 2.
3. L-Aspartate 4-semialdehyde => L-Homoserine. Reaction R01773 (M802_3857), as in step 3 of reaction sequence 8. Alternatively: Reaction R01775 (M802_3857), as in step 3 of reaction sequence 8.
4. L-Homoserine => O-Succinyl-L-homoserine. Succinyl-CoA + L-Homoserine <=> CoA + O-Succinyl-L-homoserine (R01777, EC 2.3.1.46). Catalysed by homoserine O-acetyltransferase/O-succinyltransferase: metX (M802_399).
5. O-Succinyl-L-homoserine => L-Cystathionine. Reaction R03260. No gene is listed for this step.
6. From the product of step 3: L-Homoserine => O-Phospho-L-homoserine. Reaction R01771 (thrH, thrB), as in step 4 of reaction sequence 8.
7. O-Phospho-L-homoserine => L-Cystathionine. Reaction R13363. No gene is listed for this step.
8. L-Cystathionine => L-Homocysteine. Reaction R01286. No gene is listed for this step.
9. L-Homocysteine => L-Methionine. 5-Methyltetrahydrofolate + L-Homocysteine <=> Tetrahydrofolate + L-Methionine (R00946, EC 2.1.1.13). Catalysed by 5-methyltetrahydrofolate--homocysteine methyltransferase: metH (M802_1898). Alternatively: 5-Methyltetrahydropteroyltri-L-glutamate + L-Homocysteine <=> Tetrahydropteroyltri-L-glutamate + L-Methionine (R04405, EC 2.1.1.14). Catalysed by 5-methyltetrahydropteroyltriglutamate--homocysteine methyltransferase: metE (M802_1987).

Reaction sequence 19
1. Chorismate => Prephenate. Reaction R01715 (M802_5361, pheA), as in step 1 of reaction sequence 11.
2. Prephenate => 3-(4-Hydroxyphenyl)pyruvate. Prephenate + NAD+ <=> 3-(4-Hydroxyphenyl)pyruvate + CO2 + NADH + H+ (R01728, EC 1.3.1.12). Catalysed by cyclohexadieny/prephenate dehydrogenase / 3-phosphoshikimate 1-carboxyvinyltransferase: aroA.
3. 3-(4-Hydroxyphenyl)pyruvate => L-Tyrosine. L-Tyrosine + 2-Oxoglutarate <=> 3-(4-Hydroxyphenyl)pyruvate + L-Glutamate (R00734, EC 2.6.1.1, 2.6.1.57, 2.6.1.9). Catalysed by aspartate aminotransferase: M802_894; histidinol-phosphate aminotransferase: M802_2600, hisC; aromatic-amino-acid transaminase: M802_3250.

Reaction sequence 20 (genes listed for only part of it)
1. Pyruvate => (R)-2-Methylmalate. Reaction R07399. No gene is listed for this step.
2. (R)-2-Methylmalate => 2-Methylmaleate. (R)-2-Methylmalate <=> 2-Methylmaleate + H2O (R03896, EC 4.2.1.35). Catalysed by 3-isopropylmalate/(R)-2-methylmalate dehydratase large subunit: leuC (M802_3228); 3-isopropylmalate/(R)-2-methylmalate dehydratase small subunit: leuD (M802_3227).
3. 2-Methylmaleate => D-erythro-3-Methylmalate. 2-Methylmaleate + H2O <=> D-erythro-3-Methylmalate (R03898, EC 4.2.1.35). Catalysed by 3-isopropylmalate/(R)-2-methylmalate dehydratase large subunit: leuC; 3-isopropylmalate/(R)-2-methylmalate dehydratase small subunit: leuD.
4. D-erythro-3-Methylmalate => 2-Oxobutanoate. 2-Oxobutanoate + CO2 + NADH + H+ <=> D-erythro-3-Methylmalate + NAD+ (R00994, EC 1.1.1.85). Catalysed by 3-isopropylmalate dehydrogenase: leuB (M802_3225).

Further reactions
N-Acetyl-L-citrulline => L-Citrulline. N-Acetyl-L-citrulline + H2O <=> Acetate + L-Citrulline (R09107, EC 3.5.1.16). Catalysed by acetylornithine deacetylase: argE.
L-Threonine => 2-Oxobutanoate. L-Threonine <=> 2-Oxobutanoate + Ammonia (R00996, EC 4.3.1.19). Catalysed by threonine dehydratase: ilvA (M802_1363), ilvA (M802_338), M802_874.
L-Methionine => S-Adenosyl-L-methionine. Orthophosphate + Diphosphate + S-Adenosyl-L-methionine <=> ATP + L-Methionine + H2O (R00177, EC 2.5.1.6). Catalysed by S-adenosylmethionine synthetase: metK (M802_558).
D-Fructose 1,6-bisphosphate <=> D-Glyceraldehyde 3-phosphate. D-Fructose 1,6-bisphosphate <=> Glycerone phosphate + D-Glyceraldehyde 3-phosphate (R01068, EC 4.1.2.13). Catalysed by fructose-bisphosphate aldolase, class II: fba (M802_567).
L-Arogenate => L-Phenylalanine. L-Arogenate <=> L-Phenylalanine + H2O + CO2 (R00691, EC 4.2.1.51, 4.2.1.91). Catalysed by cyclohexadienyl dehydratase: pheC; chorismate mutase / prephenate dehydratase: pheA.
D-Ribose 5-phosphate => 5-Phospho-alpha-D-ribose 1-diphosphate. ATP + D-Ribose 5-phosphate <=> AMP + 5-Phospho-alpha-D-ribose 1-diphosphate (R01049, EC 2.7.6.1). Catalysed by ribose-phosphate pyrophosphokinase: prs (M802_4824).
L-Aspartate 4-semialdehyde => L-2,4-Diaminobutanoate. L-Glutamate + L-Aspartate 4-semialdehyde <=> 2-Oxoglutarate + L-2,4-Diaminobutanoate (R06977, EC 2.6.1.76). Catalysed by diaminobutyrate-2-oxoglutarate transaminase: M802_2482.
Pyruvate => Oxaloacetate. ATP + Pyruvate + HCO3- <=> ADP + Orthophosphate + Oxaloacetate (R00344, EC 6.4.1.1). Catalysed by pyruvate carboxylase subunit A: accC (M802_5620); pyruvate carboxylase subunit B: oadA (M802_5619).
3-Methyl-2-oxobutanoic acid => alpha-Isopropylmalate. alpha-Isopropylmalate + CoA <=> Acetyl-CoA + 3-Methyl-2-oxobutanoic acid + H2O (R01213, EC 2.3.3.13). Catalysed by 2-isopropylmalate synthase: leuA (M802_3915).
alpha-Isopropylmalate => (2R,3S)-3-Isopropylmalate. (2R,3S)-3-Isopropylmalate <=> alpha-Isopropylmalate (R10170, EC 4.2.1.33). Catalysed by 3-isopropylmalate/(R)-2-methylmalate dehydratase large subunit: leuC; 3-isopropylmalate/(R)-2-methylmalate dehydratase small subunit: leuD.
(2R,3S)-3-Isopropylmalate => 4-Methyl-2-oxopentanoate. (2R,3S)-3-Isopropylmalate + NAD+ <=> 4-Methyl-2-oxopentanoate + CO2 + NADH + H+ (R10052, EC 1.1.1.85). Catalysed by 3-isopropylmalate dehydrogenase: leuB.
L-Aspartate <=> Oxaloacetate. L-Aspartate + 2-Oxoglutarate <=> Oxaloacetate + L-Glutamate (R00355, EC 2.6.1.1). Catalysed by aspartate aminotransferase: M802_894.
L-Aspartate => L-Asparagine. ATP + L-Aspartate + L-Glutamine + H2O <=> AMP + Diphosphate + L-Asparagine + L-Glutamate (R00578, EC 6.3.5.4). Catalysed by asparagine synthase (glutamine-hydrolysing): asnB (M802_2146), asnB (M802_3581), asnB (M802_55).
L-Glutamate => L-Glutamine. ATP + L-Glutamate + Ammonia <=> ADP + Orthophosphate + L-Glutamine (R00253, EC 6.3.1.2). Catalysed by glutamine synthetase: M802_1607, M802_2102, M802_301, M802_303, M802_3474, glnA (M802_5290), M802_5693, M802_5707.
L-Glutamine => L-Glutamate. 2 L-Glutamate + NADP+ <=> L-Glutamine + 2-Oxoglutarate + NADPH + H+ (R00114, EC 1.4.1.13). Catalysed by glutamate synthase (NADPH) large chain: M802_5207; glutamate synthase (NADPH) small chain: M802_5206.
L-Threonine <=> Glycine. L-Threonine <=> Glycine + Acetaldehyde (R00751, EC 4.1.2.48). Catalysed by threonine aldolase: ltaE (M802_5597), M802_926.
Glycine <=> L-Serine. 5,10-Methylenetetrahydrofolate + Glycine + H2O <=> Tetrahydrofolate + L-Serine (R00945, EC 2.1.2.1). Catalysed by glycine hydroxymethyltransferase: M802_2514, glyA2 (M802_4752), M802_5599.
L-Serine => Pyruvate. L-Serine <=> Pyruvate + Ammonia (R00220, EC 4.3.1.17, 4.3.1.19). Catalysed by L-serine dehydratase: M802_2513, M802_5562; threonine dehydratase: ilvA, M802_874.
2-Oxoglutarate <=> L-Glutamate. L-Alanine + 2-Oxoglutarate <=> Pyruvate + L-Glutamate (R00258, EC 2.6.1.2). Catalysed by alanine-synthesizing transaminase: M802_2927.
(S)-1-Pyrroline-5-carboxylate => L-Proline. L-Proline + NAD+ <=> (S)-1-Pyrroline-5-carboxylate + NADH + H+ (R01248, EC 1.5.1.2). Catalysed by pyrroline-5-carboxylate reductase: proC.
O-Phospho-L-serine => L-Cysteine. O-Phospho-L-serine + Hydrogen sulfide <=> L-Cysteine + Orthophosphate (R07274, EC 2.5.1.47). Catalysed by cysteine synthase: M802_1095, M802_2166, cysK.
L-Phenylalanine => L-Tyrosine. Tetrahydrobiopterin + L-Phenylalanine + Oxygen <=> Dihydrobiopterin + L-Tyrosine + H2O (R01795, EC 1.14.16.1). Catalysed by phenylalanine-4-hydroxylase: phhA (M802_896).
O-Acetyl-L-serine => S-Sulfo-L-cysteine. O-Acetyl-L-serine + Thiosulfate <=> S-Sulfo-L-cysteine + Acetate (R03132, EC 2.5.1.144). Catalysed by S-sulfo-L-cysteine synthase (O-acetyl-L-serine-dependent): cysM (M802_960).
L-Histidinol => L-Histidine. L-Histidinol + 2 NAD+ + H2O <=> L-Histidine + 2 NADH + 2 H+ (R01158, EC 1.1.1.23). Catalysed by histidinol dehydrogenase: hisD.
L-Leucine <=> 4-Methyl-2-oxopentanoate. L-Leucine + 2-Oxoglutarate <=> 4-Methyl-2-oxopentanoate + L-Glutamate (R01090, EC 2.6.1.42). Catalysed by branched-chain amino acid aminotransferase: ilvE.

This pathway is Biosynthesis of amino acids - Pseudomonas aeruginosa c7447m.
KEGG pathway paec01230
Class: Pathway map

Modules complete in this genome
Valine/isoleucine biosynthesis, pyruvate => valine / 2-oxobutanoate => isoleucine (M00019)
Serine biosynthesis, glycerate-3P => serine (M00020)
Cysteine biosynthesis, serine => cysteine (M00021)
Shikimate pathway, phosphoenolpyruvate + erythrose-4P => chorismate (M00022)
Tryptophan biosynthesis, chorismate => tryptophan (M00023)
Phenylalanine biosynthesis, chorismate => phenylpyruvate => phenylalanine (M00024)
Histidine biosynthesis, PRPP => histidine (M00026)
Ornithine biosynthesis, glutamate => ornithine (M00028)
Tyrosine biosynthesis, chorismate => arogenate => tyrosine (M00040)
Cysteine biosynthesis, homocysteine + serine => cysteine (M00338)
Citrate cycle, first carbon oxidation, oxaloacetate => 2-oxoglutarate (M00010)
Glycolysis, core module involving three-carbon compounds (M00002)
PRPP biosynthesis, ribose-5P => PRPP (M00005)
Pentose phosphate pathway, non-oxidative phase, fructose-6P => ribose-5P (M00007)
Proline biosynthesis, glutamate => proline (M00015)
Lysine biosynthesis, succinyl-DAP pathway, aspartate => lysine (M00016)
Threonine biosynthesis, aspartate => homoserine => threonine (M00018)
Isoleucine biosynthesis, threonine => 2-oxobutanoate => isoleucine (M00570)
Leucine biosynthesis, 2-oxoisovalerate => 2-oxoisocaproate (M00432)
Arginine biosynthesis, ornithine => arginine (M00844)
